D-Alanine metabolism in Streptococcus pyogenes STAB1102
Subsystem of 1437008.3 (emmamglass/PATHGENN), a genome-scale metabolic model of Streptococcus pyogenes STAB1102. It holds 3 reactions and 4 genes.
The model file names no subsystems; reactions are grouped by the subsystem or pathway that their identifiers have in BiGG, VMH, KEGG or MetaCyc, so a group may be only a fragment of its pathway.
Identifiers like spyh:L897_07380 are KEGG genes, often of other species, which seem to stand in for this genome's matching genes.

1. ALAR (rxn38030_c), EC 5.1.1.1
   L-Alanine <=> D-Alanine  (cytosol)
   Genes: spyh:L897_07380

2. ALAALAr (rxn38070_c), EC 6.3.2.4
   2 D-Alanine + ATP => ADP + Phosphate + H+ + Ala-Ala  (cytosol)
   Genes: spa:M6_Spy1185

3. D-Alanine:poly(ribitol phosphate) ligase (AMP-forming) (rxn06227_c), EC 6.1.1.13
   (Ribitol phosphate)n + ATP + D-Alanine <=> O-D-Alanyl-poly(ribitol phosphate) + PPi + AMP + H+  (cytosol)
   Genes: spyh:L897_05330 or spy:SPy_1310

Genes: spa:M6_Spy1185, spyh:L897_07380, spyh:L897_05330, spy:SPy_1310